A KEGG organism pathway
Organism: Betta splendens (Siamese fighting fish) (Eukaryotes > Animals > Fishes > other Teleostei)
The steps and any description are KEGG's general ones. This genome's genes are matched to them by orthology.

[Reaction sequence 1]
(1) Oxaloacetate + Acetyl-CoA => Citrate. Citrate + CoA <=> Acetyl-CoA + H2O + Oxaloacetate (R00351, EC 2.3.3.1). Catalysed by citrate synthase: cs (114859231).
(2) Citrate => Isocitrate. Citrate <=> cis-Aconitate + H2O (R01325, EC 4.2.1.3). Catalysed by aconitate hydratase: aco2 (114846170), 114860162, aco1 (114865804). Then: Isocitrate <=> cis-Aconitate + H2O (R01900, EC 4.2.1.3). Catalysed by aconitate hydratase: aco2, 114860162, aco1. Alternatively: Citrate <=> Isocitrate (R01324, EC 4.2.1.3). Catalysed by aconitate hydratase: aco2, 114860162, aco1.
(3) Isocitrate => 2-Oxoglutarate. Isocitrate + NADP+ <=> Oxalosuccinate + NADPH + H+ (R01899, EC 1.1.1.42). Catalysed by isocitrate dehydrogenase: idh1 (114847534), 114852186, idh2 (114857337). Then: Oxalosuccinate <=> 2-Oxoglutarate + CO2 (R00268, EC 1.1.1.42). Catalysed by isocitrate dehydrogenase: idh1, 114852186, idh2. Alternatively: Isocitrate + NADP+ <=> 2-Oxoglutarate + CO2 + NADPH + H+ (R00267, EC 1.1.1.42). Catalysed by isocitrate dehydrogenase: idh1, 114852186, idh2. Alternatively: Isocitrate + NAD+ <=> 2-Oxoglutarate + CO2 + NADH + H+ (R00709, EC 1.1.1.41). Catalysed by isocitrate dehydrogenase (NAD+): 114852150, idh3b (114855718), idh3a (114856960), idh3g (114859298).

[Further reactions]
  3-Methyl-2-oxobutanoic acid <=> L-Valine. L-Valine + 2-Oxoglutarate <=> 3-Methyl-2-oxobutanoic acid + L-Glutamate (R01214, EC 2.6.1.42). Catalysed by branched-chain amino acid aminotransferase: bcat2 (114860595), bcat1 (114863208).
  (S)-3-Methyl-2-oxopentanoic acid <=> L-Isoleucine. L-Isoleucine + 2-Oxoglutarate <=> (S)-3-Methyl-2-oxopentanoic acid + L-Glutamate (R02199, EC 2.6.1.42). Catalysed by branched-chain amino acid aminotransferase: bcat2, bcat1.
  L-Glutamate => N-Acetyl-L-glutamate. Acetyl-CoA + L-Glutamate <=> CoA + N-Acetyl-L-glutamate (R00259, EC 2.3.1.1). Catalysed by N-acetylglutamate synthase: nags (114860633).
  N-Acetylornithine => L-Ornithine. N-Acetylornithine + H2O <=> Acetate + L-Ornithine (R00669, EC 3.5.1.14). Catalysed by aminoacylase: 114856169.
  2-Oxoglutarate <=> L-Glutamate. L-Alanine + 2-Oxoglutarate <=> Pyruvate + L-Glutamate (R00258, EC 2.6.1.2). Catalysed by alanine transaminase: gpt (114843950), 114845094, si:ch211-217a12.1 (114853914), 114854556.
  Links 2-Oxoglutarate + L-Phenylalanine and L-Glutamate + Phenylpyruvate. L-Phenylalanine + 2-Oxoglutarate <=> Phenylpyruvate + L-Glutamate (R00694, EC 2.6.1.1). Catalysed by aspartate aminotransferase, cytoplasmic: 114841948, 114842183, 114861290, got1l1 (114863161); aspartate aminotransferase, mitochondrial: got2b (114852495).
  Links 2-Oxoglutarate + L-Tyrosine and L-Glutamate + 3-(4-Hydroxyphenyl)pyruvate. L-Tyrosine + 2-Oxoglutarate <=> 3-(4-Hydroxyphenyl)pyruvate + L-Glutamate (R00734, EC 2.6.1.1). Catalysed by aspartate aminotransferase, cytoplasmic: 114841948, 114842183, 114861290, got1l1; aspartate aminotransferase, mitochondrial: got2b.
  2-Oxoglutarate => Succinyl-CoA. 2-Oxoglutarate + CoA + NAD+ <=> Succinyl-CoA + CO2 + NADH + H+ (R08549, EC 1.2.1.105). Catalysed by 2-oxoglutarate dehydrogenase E1 component: ogdha (114862122), 114867253; dihydrolipoyl dehydrogenase: dldh (114857526); 2-oxoglutarate dehydrogenase E2 component (dihydrolipoamide succinyltransferase): dlst (114848585), 114849945.
  2-Oxoadipate => Glutaryl-CoA. 2-Oxoadipate + CoA + NAD+ <=> Glutaryl-CoA + CO2 + NADH + H+ (R01933, EC 1.2.1.-). Catalysed by dihydrolipoyl dehydrogenase: dldh; 2-oxoglutarate dehydrogenase E2 component (dihydrolipoamide succinyltransferase): dlst, 114849945; 2-oxoadipate dehydrogenase E1 component: dhtkd1 (114857377).
  2-Oxoadipate <=> L-2-Aminoadipate. L-2-Aminoadipate + 2-Oxoglutarate <=> 2-Oxoadipate + L-Glutamate (R01939, EC 2.6.1.39). Catalysed by kynurenine/2-aminoadipate aminotransferase: aadat (114849983).
  Pyruvate => Acetyl-CoA. Pyruvate + CoA + NAD+ <=> Acetyl-CoA + CO2 + NADH + H+ (R00209, EC 1.2.1.104). Catalysed by pyruvate dehydrogenase E1 component subunit alpha: 114854355, pdha1a (114869550); pyruvate dehydrogenase E1 component subunit beta: pdhb (114855976); dihydrolipoyl dehydrogenase: dldh; pyruvate dehydrogenase E2 component (dihydrolipoyllysine-residue acetyltransferase): dlat (114869191).
  3-Methyl-2-oxobutanoic acid => 2-Methylpropanoyl-CoA. 3-Methyl-2-oxobutanoic acid + CoA + NAD+ <=> 2-Methylpropanoyl-CoA + CO2 + NADH + H+ (R01210, EC 1.2.1.25). Catalysed by 2-oxoisovalerate dehydrogenase E1 component subunit alpha: bckdha (114867526); 2-oxoisovalerate dehydrogenase E1 component subunit beta: bckdhb (114843324); dihydrolipoyl dehydrogenase: dldh; 2-oxoisovalerate dehydrogenase E2 component (dihydrolipoyl transacylase): dbt (114853890).
  2-Oxobutanoate <=> (S)-2-Aminobutanoate. (S)-2-Aminobutanoate + 2-Oxoglutarate <=> 2-Oxobutanoate + L-Glutamate (R10991, EC 2.6.1.42). Catalysed by branched-chain amino acid aminotransferase: bcat2, bcat1.
  2-Oxobutanoate <=> (S)-2-Aminobutanoate. L-Alanine + 2-Oxobutanoate <=> Pyruvate + (S)-2-Aminobutanoate (R10992, EC 2.6.1.44). Catalysed by alanine-glyoxylate transaminase / (R)-3-amino-2-methylpropionate-pyruvate transaminase: agxt2 (114867407).
  (S)-3-Methyl-2-oxopentanoic acid => (S)-2-Methylbutanoyl-CoA. (S)-3-Methyl-2-oxopentanoic acid + CoA + NAD+ <=> (S)-2-Methylbutanoyl-CoA + CO2 + NADH + H+ (R03171, EC 1.2.1.25). Catalysed by 2-oxoisovalerate dehydrogenase E1 component subunit alpha: bckdha; 2-oxoisovalerate dehydrogenase E1 component subunit beta: bckdhb; dihydrolipoyl dehydrogenase: dldh; 2-oxoisovalerate dehydrogenase E2 component (dihydrolipoyl transacylase): dbt.
  Oxaloacetate <=> L-Aspartate. L-Aspartate + 2-Oxoglutarate <=> Oxaloacetate + L-Glutamate (R00355, EC 2.6.1.1). Catalysed by aspartate aminotransferase, cytoplasmic: 114841948, 114842183, 114861290, got1l1; aspartate aminotransferase, mitochondrial: got2b.
  4-Methyl-2-oxopentanoate <=> L-Leucine. L-Leucine + 2-Oxoglutarate <=> 4-Methyl-2-oxopentanoate + L-Glutamate (R01090, EC 2.6.1.42). Catalysed by branched-chain amino acid aminotransferase: bcat2, bcat1.
  4-Methyl-2-oxopentanoate => 3-Methylbutanoyl-CoA. 4-Methyl-2-oxopentanoate + CoA + NAD+ <=> 3-Methylbutanoyl-CoA + CO2 + NADH + H+ (R01651, EC 1.2.1.25). Catalysed by 2-oxoisovalerate dehydrogenase E1 component subunit alpha: bckdha; 2-oxoisovalerate dehydrogenase E1 component subunit beta: bckdhb; dihydrolipoyl dehydrogenase: dldh; 2-oxoisovalerate dehydrogenase E2 component (dihydrolipoyl transacylase): dbt.
  L-Alanine <=> Pyruvate. L-Alanine + Glyoxylate <=> Pyruvate + Glycine (R00369, EC 2.6.1.44). Catalysed by alanine-glyoxylate transaminase / (R)-3-amino-2-methylpropionate-pyruvate transaminase: agxt2; alanine-glyoxylate transaminase / serine-glyoxylate transaminase / serine-pyruvate transaminase: agxtb (114844733), agxta (114853733).
  Links 2-Oxo-5-methylthiopentanoic acid and Homomethionine. 2-Oxo-5-methylthiopentanoic acid + L-Amino acid <=> Homomethionine + 2-Oxo acid (R08622, EC 2.6.1.-). Catalysed by branched-chain amino acid aminotransferase: bcat2, bcat1.
  Links 2-Oxo-6-methylthiohexanoic acid and Dihomomethionine. 2-Oxo-6-methylthiohexanoic acid + L-Amino acid <=> Dihomomethionine + 2-Oxo acid (R08626, EC 2.6.1.-). Catalysed by branched-chain amino acid aminotransferase: bcat2, bcat1.

This pathway is 2-Oxocarboxylic acid metabolism - Betta splendens (Siamese fighting fish).
KEGG pathway bspl01210
Class: Pathway map

2-Oxocarboxylic acids, also called 2-oxo acids and alpha-keto acids, are the most elementary set of metabolites that includes pyruvate (2-oxopropanoate), 2-oxobutanoate, oxaloacetate (2-oxosuccinate) and 2-oxoglutarate. This diagram illustrates the architecture of chain extension and modification reaction modules for 2-oxocarboxylic acids. The chain extension module RM001 is a tricarboxylic pathway where acetyl-CoA derived carbon is used to extend the chain length by one. The chain modification modules RM002 (including RM032) and RM033, together with a reductive amination step (RC00006 or RC00036), generate basic and branched-chain amino acids, respectively. The modification module RM030 is used in the biosynthesis of glucosinolates, a class of plant secondary metabolites, for conversion to oxime followed by addition of thio-glucose moiety. Furthermore, the chain extension from 2-oxoadipate to 2-oxosuberate is followed by coenzyme B biosynthesis in methonogenic archaea.

[Modules complete in this genome]
  Lysine degradation, lysine => saccharopine => acetoacetyl-CoA (M00032)
  Citrate cycle, first carbon oxidation, oxaloacetate => 2-oxoglutarate (M00010)
  Citrate cycle, second carbon oxidation, 2-oxoglutarate => oxaloacetate (M00011)
  Pyruvate oxidation, pyruvate => acetyl-CoA (M00307)

[Related pathways]
  Citrate cycle (TCA cycle); Arginine biosynthesis; Alanine, aspartate and glutamate metabolism; Glycine, serine and threonine metabolism; Cysteine and methionine metabolism; Valine, leucine and isoleucine biosynthesis; Lysine degradation; Pyruvate metabolism; Propanoate metabolism
